Path2Models BMID000000141454: Toluene degradation
Organism: Kitasatospora setae (strain ATCC 33774 / DSM 43861 / JCM 3304 / KCC A-0304 / NBRC 14216 / KM-6054)
4 reactions and 11 genes.
The model assigns no subsystems; reactions are grouped by the KEGG pathway of their KEGG reaction, so a group may be only a fragment of its pathway. Arrows are two-way because the pipeline did not curate directions.

1. toluene,NADH:oxygen oxidoreductase (1,2-hydroxylating), EC 1.14.12.11
   H(+) + NADH(2-) + dioxygen + toluene <-> toluene-cis-1,2-dihydrodiol + NAD(+)  (intracellular)
   Genes: KSE_55630

2. dienelactone hydrolase, EC 3.1.1.45
   H2O + 3-Chloro-2-methyldienelactone <-> H(+) + 3-chloro-2-methyl-maleylacetate  (intracellular)
   Genes: KSE_67990 or KSE_71020

3. dienelactone hydrolase, EC 3.1.1.-, 3.1.1.45
   H2O + 2-chloro-5-methyl-dienelactone <-> H(+) + 2-chloro-5-methyl-maleylacetate  (intracellular)
   Genes: KSE_67990 or KSE_71020

4. R05599, EC 4.2.1.-
   H2O + (E)-2-benzylidenesuccinyl-CoA(5-) <-> 2-carboxymethyl-3-hydroxyphenylpropionyl-CoA  (intracellular)
   Genes: MetaCyc_GJFD_1658_MONOMER or MetaCyc_GJFD_4851_MONOMER or MetaCyc_GJFD_5467_MONOMER or MetaCyc_GJFD_6184_MONOMER or MetaCyc_GJFD_6185_MONOMER or MetaCyc_GJFD_6419_MONOMER or MetaCyc_GJFD_7407_MONOMER or MetaCyc_GJFD_7487_MONOMER

Genes: KSE_55630, KSE_67990, KSE_71020, MetaCyc_GJFD_1658_MONOMER, MetaCyc_GJFD_4851_MONOMER, MetaCyc_GJFD_5467_MONOMER, MetaCyc_GJFD_6184_MONOMER, MetaCyc_GJFD_6185_MONOMER, MetaCyc_GJFD_6419_MONOMER, MetaCyc_GJFD_7407_MONOMER, MetaCyc_GJFD_7487_MONOMER